EcuniculiEC1 (maureencarey/paradigm): Glutathione metabolism
Organism: an organism or community that the file does not name
3 reactions and 2 genes.
The model file names no subsystems; reactions are grouped by the subsystem or pathway that their identifiers have in BiGG, VMH, KEGG or MetaCyc, so a group may be only a fragment of its pathway.

reaction | equation | compartment | EC | gene rule | PMID
Glutathione hydralase (periplasmic) | Reduced glutathione + H2O => Cys Gly + L-Glutamate | cytoplasm | 3.4.19.13 | AEWD_051240-t26_1-p1 | -
Glutathione peridoxase | 2 Reduced glutathione + Hydrogen peroxide => Oxidized glutathione + 2 H2O | cytoplasm | 1.11.1.9 | AEWD_020400-t26_1-p1 | -
Glutathione peroxidase | 2 Reduced glutathione + Hydrogen peroxide => Oxidized glutathione + 2 H2O | extracellular | 1.11.1.9 | - | -

Genes: AEWD_051240-t26_1-p1, AEWD_020400-t26_1-p1